acetylene degradation in an organism or community that the file does not name
Subsystem of Caccosoma_faecigallinarum_corn_gapFilled_adapted (ParkinsonLab/Chicken_microbiome), a genome-scale metabolic model of an organism or community that the file does not name. It holds 20 reactions and 4 genes.

1. ATP:acetate phosphotransferase (rxn00225_c0), EC 2.7.2.15, 2.7.2.1
   ATP + Acetate ⇌ ADP + Acetylphosphate  (cytosol)
   Genes: k141_77_5647_4484

2. Ethanol:NAD+ oxidoreductase (rxn00543_c0), EC 1.1.1.1
   NAD + Ethanol ⇌ H+ + Acetaldehyde + NADH  (cytosol)
   Genes: k141_190_27145_24548

3. acetaldehyde:NAD+ oxidoreductase (CoA-acetylating) (rxn00171_c0), EC 1.2.1.10
   NAD + CoA + Acetaldehyde ⇌ H+ + NADH + Acetyl-CoA  (cytosol)
   Genes: k141_190_27145_24548

4. Glycerol:NAD+ oxidoreductase (rxn00763_c0), EC 1.1.1.1
   NAD + Glycerol ⇌ H+ + NADH + D-Glyceraldehyde  (cytosol)
   Genes: k141_131_6633_5851 or k141_190_27145_24548

5. butanal:NAD+ oxidoreductase (CoA-acylating) (rxn00869_c0), EC 1.2.1.57
   NAD + CoA + Butanal ⇌ H+ + NADH + Butyryl-CoA  (cytosol)
   Genes: k141_190_27145_24548

6. Retinol:NAD+ oxidoreductase (rxn01530_c0), EC 1.1.1.1
   NAD + Retinol ⇌ H+ + NADH + Retinal  (cytosol)
   Genes: k141_190_27145_24548

7. Propane-1,3-diol:NAD+ 1-oxidoreductase (rxn01710_c0), EC 1.1.1.1
   H+ + NADH + Propanal ⇌ NAD + Optal  (cytosol)
   Genes: k141_190_27145_24548 or k141_212_4401_5552

8. Phenylethylalcohol:NAD+ oxidoreductase (rxn01902_c0), EC 1.1.1.1
   NAD + 2-phenylethanol ⇌ H+ + NADH + alpha-Tolualdehyde  (cytosol)
   Genes: k141_190_27145_24548

9. 4-Hydroxyphenylethanol:NAD+ oxidoreductase (rxn02996_c0), EC 1.1.1.1
   NAD + Tyrosol ⇌ H+ + NADH + 4-Hydroxyphenylacetaldehyde  (cytosol)
   Genes: k141_190_27145_24548

10. rxn03282 (rxn03282_c0), EC 1.1.1.1
   NAD + 5beta-Cholestane-3alpha,7alpha,26-triol ⇌ H+ + NADH + 3alpha,7alpha-Dihydroxy-5beta-cholestan-26-al  (cytosol)
   Genes: k141_190_27145_24548

11. 3,4-Dihydroxyphenylethyleneglycol:NAD+ oxidoreductase (rxn03333_c0), EC 1.1.1.1
   NAD + 3,4-Dihydroxyphenylethyleneglycol ⇌ H+ + NADH + 3,4-Dihydroxymandelaldehyde  (cytosol)
   Genes: k141_190_27145_24548

12. 3-Methylbutanol:NAD(P) oxidoreductase (rxn03955_c0), EC 1.1.1.1
   NAD + Isoamyl alcohol ⇌ H+ + NADH + 3-Methylbutanal  (cytosol)
   Genes: k141_190_27145_24548

13. 1-hydroxymethylnaphthalene:NAD+ oxidoreductase (rxn04726_c0), EC 1.1.1.1
   NAD + 1-Naphthalenemethanol ⇌ H+ + NADH + 1-Naphthaldehyde  (cytosol)
   Genes: k141_190_27145_24548

14. (2-naphthyl)methanol:NAD+ oxidoreductase (rxn04736_c0), EC 1.1.1.1
   NAD + (2-Naphthyl)methanol ⇌ H+ + NADH + 2-Naphthaldehyde  (cytosol)
   Genes: k141_190_27145_24548

15. Trichloroethanol:NAD+ oxidoreductase (rxn04908_c0), EC 1.1.1.1
   H+ + NADH + Chloral hydrate → H2O + NAD + Trichloroethanol  (cytosol)
   Genes: k141_190_27145_24548

16. alcophosphamide:NAD+ oxidoreductase (rxn11809_c0), EC 1.1.1.1
   H+ + NADH + Aldophosphamide ⇌ NAD + Alcophosphamide  (cytosol)
   Genes: k141_190_27145_24548

17. 2-phenyl-1,3-propanediol monocarbamate:NAD+ oxidoreductase (rxn11834_c0), EC 1.1.1.1
   NAD + 2-Phenyl-1,3-propanediol monocarbamate ⇌ H+ + NADH + 3-Carbamoyl-2-phenylpropionaldehyde  (cytosol)
   Genes: k141_190_27145_24548

18. 4-hydroxy-5-phenyltetrahydro-1,3-oxazin-2-one:NAD+ oxidoreductase (rxn11838_c0), EC 1.1.1.1
   NAD + 4-Hydroxy-5-phenyltetrahydro-1,3-oxazin-2-one ⇌ H+ + NADH + 5-Phenyl-1,3-oxazinane-2,4-dione  (cytosol)
   Genes: k141_190_27145_24548

19. trans-3-Chloro-2-propene-1-ol:NAD+ oxidoreductase (rxn14054_c0), EC 1.1.1.1
   NAD + trans-3-Chloro-2-propene-1-ol ⇌ H+ + NADH + 3-Chloroallyl aldehyde  (cytosol)
   Genes: k141_190_27145_24548

20. cis-3-Chloro-2-propene-1-ol:NAD+ oxidoreductase (rxn14089_c0), EC 1.1.1.1
   NAD + cis-3-Chloro-2-propene-1-ol ⇌ H+ + NADH + cis-3-Chloroallyl aldehyde  (cytosol)
   Genes: k141_190_27145_24548